One subsystem of GCF_002902945.1 (allons42/eBiota), a genome-scale metabolic model of an organism or community that the file does not name: 17 reactions and 13 genes.
The model file names no subsystems; reactions are grouped by the subsystem or pathway that their identifiers have in BiGG, VMH, KEGG or MetaCyc, so a group may be only a fragment of its pathway.

1. Lysine oxygenase, EC 1.13.12.2
   L-Lysine + O2 → CO2 + H+ + H2O + 5-Aminopentanamide  (cytosol)
   Genes: WP_060599841.1

2. APENTAMAH, EC 3.5.1.30
   H2O + 5-Aminopentanamide → 5-Aminopentanoate + Ammonia  (cytosol)
   Genes: WP_060601234.1

3. 5-aminopentanoate:2-oxoglutarate aminotransferase, EC 2.6.1.48
   2-Oxoglutarate + 5-Aminopentanoate ⇌ L-Glutamate + 5-Oxopentanoate  (cytosol)
   Genes: WP_054931189.1

4. 2 aminoadipate transaminase, EC 2.6.1.39
   L-Glutamate + 2 Oxoadipate ⇌ 2-Oxoglutarate + L 2 Aminoadipate  (cytosol)

5. D Lysine2 oxoglutarate aminotransferase
   2-Oxoglutarate + D-Lysine ⇌ D-Glutamate + 6-Amino-2-oxohexanoate  (cytosol)
   Genes: WP_060602880.1

6. PPD2CSPp spontaneous cyclization reaction
   6-Amino-2-oxohexanoate ⇌ H2O + Delta1-Piperideine-2-carboxylate  (cytosol)

7. L PipecolateNADP 2 oxidoreductase, EC 1.5.1.21
   H+ + Nicotinamide adenine dinucleotide phosphate - reduced + Delta1-Piperideine-2-carboxylate → Nicotinamide adenine dinucleotide phosphate + L-Pipecolate  (cytosol)
   Genes: WP_060606416.1

8. L Pipecolateoxygen 1 6 oxidoreductase, EC 1.5.3.7
   O2 + L-Pipecolate → H+ + Hydrogen peroxide + 2,3,4,5-Tetrahydropyridine-2-carboxylate  (cytosol)
   Genes: WP_060607914.1

9. AAPSAS, EC 1.2.1.31, 1.4.1.18
   H+ + H2O + 2,3,4,5-Tetrahydropyridine-2-carboxylate ⇌ L 2 Aminoadipate 6 semialdehyde  (cytosol)

10. L-aminoadipate-semialdehyde dehydrogenase (NADH), EC 1.2.1.31
   H2O + Nicotinamide adenine dinucleotide + L 2 Aminoadipate 6 semialdehyde → 2 H+ + Nicotinamide adenine dinucleotide - reduced + L 2 Aminoadipate  (cytosol)
   Genes: WP_054933556.1

11. D Lysinepyruvate aminotransferase
   Pyruvate + D-Lysine ⇌ D-Alanine + 6-Amino-2-oxohexanoate  (cytosol)
   Genes: WP_060602880.1

12. Glutarate-semialdehyde:NAD+ oxidoreductase, EC 1.2.1.20
   H2O + Nicotinamide adenine dinucleotide + 5-Oxopentanoate → 2 H+ + Nicotinamide adenine dinucleotide - reduced + Glutarate  (cytosol)
   Genes: WP_007586257.1 or WP_054933743.1

13. Glutaryl-CoA synthetase, EC 6.2.1.6
   ATP + Coenzyme A + Glutarate → ADP + Phosphate + Glutaryl-CoA  (cytosol)
   Genes: WP_060603557.1

14. Glutaryl-CoA dehydrogenase (citosol), EC 1.3.99.7
   Flavin adenine dinucleotide oxidized + H+ + Glutaryl-CoA → Crotonoyl-CoA + CO2 + Flavin adenine dinucleotide reduced  (cytosol)
   Genes: WP_054928848.1

15. Lysine racemase, EC 5.1.1.9
   L-Lysine ⇌ D-Lysine  (cytosol)

16. 2 Oxoadipatelipoamde 2 oxidoreductase decarboxylating and acceptor succinylating, EC 1.2.4.2
   H+ + 2 Oxoadipate + Lipoamide → CO2 + S-Glutaryldihydrolipoamide  (cytosol)
   Genes: WP_060600401.1

17. Glutaryl CoAdihydrolipoamide S succinyltransferase, EC 2.3.1.61
   Coenzyme A + S-Glutaryldihydrolipoamide → Dihydrolipoamide + Glutaryl-CoA  (cytosol)
   Genes: WP_054930269.1

Subsystem: Lysine metabolism